seleno-amino acid biosynthesis (plants) in an organism or community that the file does not name
Subsystem of filtered-Reactions.tbl (DriesClose/Validation-PaRMMoSaHN), a genome-scale metabolic model of an organism or community that the file does not name. It holds 5 reactions and 3 genes.

- H2S + O-Acetyl-L-serine → Acetate + L-Cysteine in the cytosol. O3-acetyl-L-serine:hydrogen-sulfide 2-amino-2-carboxyethyltransferase (EC 2.5.1.47), encoded by BPNJPA_09560.
- O-Acetyl-L-serine + H2S2O3 ⇌ H+ + Acetate + S-sulfocysteine in the cytosol. O3-Acetyl-L-serine acetate-lyase (adding hydrogen sulfide) (EC 2.5.1.47), encoded by BPNJPA_09560.
- O-Acetyl-L-serine + Selenide ⇌ H+ + Acetate + L-Selenocysteine in the cytosol. cysteine synthase (Selenide) (EC 2.5.1.47), encoded by BPNJPA_09560.
- O-Acetyl-L-serine + Selenide → H+ + Acetate + Selenocysteine in the cytosol. O3-Acetyl-L-serine acetate-lyase (adding hydrogen sulfide) (EC 2.5.1.47), encoded by BPNJPA_09560.
- O-Acetyl-L-serine + H2S2O3 + trdrd → H+ + Acetate + L-Cysteine + Sulfite + trdox in the cytosol. O3-acetyl-L-serine:thiosulfate 2-amino-2-carboxyethyltransferase (reducing, L-cysteine-forming) (EC 2.5.1.49), encoded by BPNJPA_09045 or BPNJPA_09560 or BPNJPA_14750.

Genes: BPNJPA_09560, BPNJPA_09045, BPNJPA_14750